One subsystem of 478749.18 (emmamglass/ProbioticsAndWomensHealth), a genome-scale metabolic model of Marvinbryantia formatexigens DSM 14469: 21 reactions and 36 genes.
The model file names no subsystems; reactions are grouped by the subsystem or pathway that their identifiers have in BiGG, VMH, KEGG or MetaCyc, so a group may be only a fragment of its pathway.
Gene identifiers with a prefix, such as rum:CK1_16850, appear to be sequence matches in KEGG and can belong to other species.

1. 5'-methylthioadenosine nucleosidase, EC 3.2.2.16, 3.2.2.9
   5-Methylthioadenosine + H2O ⇌ 5-Methylthio-D-ribose + Adenine  (cytosol)
   Genes: rum:CK1_16850

2. S-Adenosyl-L-homocysteine homocysteinylribohydrolase, EC 3.2.2.9
   H2O + S-Adenosyl-homocysteine ⇌ S-Ribosylhomocysteine + Adenine  (cytosol)
   Genes: rum:CK1_16850

3. S-(5-deoxy-D-ribos-5-yl)-L-homocysteine homocysteine-lyase[(4S)-4,5-dihydroxypentan-2,3-dione-forming], EC 4.4.1.21
   S-Ribosylhomocysteine → N-(3-Oxododecanoyl)homoserine lactone + Homocysteine  (cytosol)
   Genes: byl:A4V09_12405

4. 5-Methyltetrahydrofolate:L-homocysteine S-methyltransferase, EC 2.1.1.13
   Homocysteine + 5-Methyltetrahydrofolate ⇌ L-Methionine + Tetrahydrofolate  (cytosol)
   Genes: rob:CK5_13380 or rob:CK5_23710 or daa:AKL17_2636

5. L-Methionine methanethiol-lyase (deaminating), EC 4.4.1.11
   L-Methionine + H2O → MTTL + NH3 + 2-Oxobutyrate  (cytosol)
   Genes: hav:AT03_06195

6. 2-keto-4-methylthiobutyrate transamination, EC 2.6.1.5, 2.6.1.57
   4-methylthio 2-oxobutyrate + L-Glutamate ⇌ 2-Oxoglutarate + L-Methionine  (cytosol)
   Genes: mdv:C5Q96_00430

7. L-Cysteate:2-oxoglutarate aminotransferase, EC 2.6.1.1
   L-Cysteate + 2-Oxoglutarate ⇌ 3-Sulfopyruvate + L-Glutamate  (cytosol)
   Genes: bpro:PMF13cell1_00807

8. 3-Sulfino-L-Alanine:2-Oxoglutarate Aminotransferase, EC 2.6.1.1
   3-Sulfinoalanine + 2-Oxoglutarate ⇌ 3-Sulfinopyruvate + L-Glutamate  (cytosol)
   Genes: bpro:PMF13cell1_00807

9. CGT, EC 2.6.1.1, 2.6.1.3
   Mercaptopyruvate + L-Glutamate ⇌ L-Cysteine + 2-Oxoglutarate  (cytosol)
   Genes: bpro:PMF13cell1_00807

10. L-Cysteine Hydrogen-Sulfide-Lyase (Deaminating; Pyruvate-Forming), EC 4.1.99.1, 4.4.1.1, 4.4.1.28
   H2O + L-Cysteine → NH3 + Pyruvate + H+ + H2S  (cytosol)
   Genes: fpra:CG447_08025 or mig:Metig_0767 or cthd:CDO33_03465 or coo:CCU_23510 or mjh:JH146_0918

11. L-Cystine L-Cysteine-Lyase (Deaminating), EC 4.4.1.1, 4.4.1.8
   L-Cystine + H2O ⇌ Thiocysteine + NH3 + Pyruvate  (cytosol)
   Genes: fpra:CG447_08025 or cthd:CDO33_03465 or coo:CCU_23510

12. Cysteine Synthase, EC 2.5.1.47, 2.5.1.65
   H2S + O-Acetyl-L-serine → Acetate + L-Cysteine  (cytosol)
   Genes: ral:Rumal_1884 or rto:RTO_31680

13. O-Acetyl-L-Homoserine:Hydrogen Sulfide S-(3-Amino-3-Carboxypropyl)Transferase, EC 2.5.1.49, 4.2.99.10
   H2S + O-Acetyl-L-homoserine → Acetate + Homocysteine  (cytosol)
   Genes: bpro:PMF13cell1_01585 or rgn:RGna_12230 or cct:CC1_20380

14. Methionine Adenosyltransferase, EC 2.5.1.6
   H2O + ATP + L-Methionine → Phosphate + PPi + S-Adenosyl-L-methionine + H+  (cytosol)
   Genes: ccb:Clocel_3988 or coo:CCU_17990

15. DNA (cytosine-5-)-methyltransferase, EC 2.1.1.37
   DNA cytosine + S-Adenosyl-L-methionine ⇌ DNA 5-methylcytosine + S-Adenosyl-homocysteine + H+  (cytosol)
   Genes: epo:Epro_1098 or dsw:QR90_05065 or byl:A4V09_08995 or eel:EUBELI_01793 or eel:EUBELI_01794 or amij:EQM06_00700 or cbei:LF65_02259 or rto:RTO_14860 or lfi:LFML04_2182

16. L-Serine hydro-lyase (deaminating), EC 4.3.1.17
   L-Serine ⇌ Dehydroalanine + H2O  (cytosol)
   Genes: cfm:BJL90_14060 or cace:CACET_c16710

17. Homoserine O-Succinyltransferase, EC 2.3.1.46
   Succinyl-CoA + L-Homoserine → O-Succinyl-L-homoserine + CoA  (cytosol)
   Genes: rob:CK5_31040 or mthr:MSTHT_0345 or meye:TL18_05865

18. Acetyl-CoA:L-homoserine O-acetyltransferase, EC 2.3.1.31
   Acetyl-CoA + L-Homoserine → O-Acetyl-L-homoserine + CoA  (cytosol)
   Genes: rob:CK5_31040 or mthr:MSTHT_0345 or meye:TL18_05865

19. Beta-cystathionase, EC 4.4.1.8
   (2R)-2-azaniumyl-4-{[(2R)-2-azaniumyl-2-carboxylatoethyl]sulfanyl}butanoate + H2O → NH3 + Pyruvate + Homocysteine  (cytosol)
   Genes: fpra:CG447_08025 or cthd:CDO33_03465 or coo:CCU_23510

20. 3-Mercaptolactate:NAD+ oxidoreductase, EC 1.1.1.27
   3-Mercaptolactate + NAD ⇌ NADH + H+ + Mercaptopyruvate  (cytosol)
   Genes: byl:A4V09_16730

21. Serine Acetyltransferase, EC 2.3.1.30
   Acetyl-CoA + L-Serine ⇌ CoA + O-Acetyl-L-serine  (cytosol)
   Genes: tpi:TREPR_3719

Subsystem: Cysteine and methionine metabolism